Fructose and mannose metabolism in Edwardsiella tarda ATCC 23685
Subsystem of AGORA2 Edwardsiella tarda ATCC 23685, a genome-scale metabolic model of Edwardsiella tarda ATCC 23685, version 2.01. It holds 7 reactions and 9 genes.

1. D-Fructose 1-Phosphate D-Glyceraldehyde-3-Phosphate-Lyase, EC 4.1.2.13
   D-Fructose 1-phosphate <-> Dihydroxyacetone phosphate + D-Glyceraldehyde  (cytosol)
   Genes: 500638.3.peg.476

2. L-fuculose 1-phosphate aldolase, EC 4.1.2.17
   L-Fuculose 1-phosphate <-> Dihydroxyacetone phosphate + (S)-lactaldehyde  (cytosol)
   Genes: 500638.3.peg.185

3. L-fucose isomerase, EC 5.3.1.25
   L-fucose <-> L-fuculose  (cytosol)
   Genes: 500638.3.peg.183

4. L-fuculokinase, EC 2.7.1.51
   ATP + L-fuculose -> ADP + L-Fuculose 1-phosphate + H+  (cytosol)
   Genes: 500638.3.peg.182

5. Hexokinase (D-Mannose:ATP), EC 2.7.1.1, 2.7.1.7
   ATP + D-Mannose -> ADP + H+ + D-Mannose 6-phosphate  (cytosol)

6. Mannose-6-Phosphate Isomerase, EC 5.3.1.8
   D-Mannose 6-phosphate <-> D-Fructose 6-phosphate  (cytosol)
   Genes: 500638.3.peg.1008 or 500638.3.peg.775

7. Alpha-galactosidase (EC 3.2.1.22)
   H2O + mannotriose (beta-1,4) <-> D-Galactose + Melibiose  (cytosol)
   Genes: 500638.3.peg.2782 or (500638.3.peg.950 and 500638.3.peg.951)